One subsystem of Dehalococcoides ethenogenes 195 (ModelSEED/ProjectNotebooks), a genome-scale metabolic model of Dehalococcoides mccartyi 195: 7 reactions and 9 genes.
The model file names no subsystems; reactions are grouped by the subsystem or pathway that their identifiers have in BiGG, VMH, KEGG or MetaCyc, so a group may be only a fragment of its pathway.

1. ATP:D-ribose 5-phosphotransferase, EC 2.7.1.15
   D-Ribose + ATP ⇌ ribose-5-phosphate + ADP  (cytosol)
   Genes: peg_818

2. ATP:D-ribose-5-phosphate pyrophosphotransferase, EC 2.7.6.1
   ribose-5-phosphate + ATP ⇌ AMP + PRPP  (cytosol)
   Genes: peg_697

3. D-Ribose-5-phosphate ketol-isomerase, EC 5.3.1.6
   ribose-5-phosphate ⇌ D-Ribulose5-phosphate  (cytosol)
   Genes: peg_670 or peg_636

4. D-Ribulose-5-phosphate 3-epimerase, EC 5.1.3.1
   D-Ribulose5-phosphate ⇌ D-Xylulose5-phosphate  (cytosol)
   Genes: peg_635 or peg_669

5. Sedoheptulose-7-phosphate:D-glyceraldehyde-3-phosphate, EC 2.2.1.1
   Glyceraldehyde3-phosphate + Sedoheptulose7-phosphate ⇌ ribose-5-phosphate + D-Xylulose5-phosphate  (cytosol)
   Genes: peg_671 or peg_637

6. Deoxyribokinase, EC 2.7.1.15
   deoxyribose-5-phosphate + ADP ⇌ Thyminose + ATP  (cytosol)
   Genes: peg_818

7. Sedoheptulose-7-phosphate:D-glyceraldehyde-3-phosphate, EC 2.2.1.2
   Glyceraldehyde3-phosphate + Sedoheptulose7-phosphate ⇌ D-fructose-6-phosphate + D-Erythrose4-phosphate  (cytosol)
   Genes: peg_1361

Genes: peg_697, peg_818, peg_670, peg_636, peg_635, peg_669, peg_671, peg_637, peg_1361

Subsystem: Pentose phosphate pathway